A KEGG organism pathway
Organism: Thermus thermophilus JL-18 (Prokaryotes > Bacteria > Deinococcota > Thermus)
Genes are placed on KEGG's reference pathway by orthology. The organism may not use every step.

Genes
* TtJL18_1159: transcription-repair coupling factor Mfd [K03723; EC 5.6.2.4]
* TtJL18_0607: excinuclease ABC, A subunit [K03701]
* TtJL18_1977: excinuclease ABC, B subunit [K03702]
* TtJL18_0497: excinuclease ABC, C subunit [K03703]
* TtJL18_0620: DNA/RNA helicase, superfamily I [K03657; EC 5.6.2.4]
* TtJL18_1005: DNA polymerase I [K02335; EC 2.7.7.7]
* TtJL18_0962: DNA ligase, NAD-dependent [K01972; EC 6.5.1.2]

This pathway is Nucleotide excision repair - Thermus thermophilus JL-18.
KEGG pathway ttl03420
Class: Genetic Information Processing > Replication and repair
